One subsystem of AGORA2 Sarcina nov ERR2221284, a genome-scale metabolic model of Sarcina nov ERR2221284, version 2.01: 15 reactions and 19 genes.

1. Deoxyribokinase, EC 2.7.1.15
   ATP + 2-deoxy-D-ribose → 2-deoxy-D-ribose 5-phosphate(2-) + ADP + proton  (cytosol)
   Genes: ERR2221284.contigs.RAST.CDS.835

2. 2-Deoxy-D-ribose-5-phosphate acetaldehyde-lyase, EC 4.1.2.4
   2-deoxy-D-ribose 5-phosphate(2-) ⇌ Acetaldehyde + Glyceraldehyde 3-phosphate  (cytosol)
   Genes: ERR2221284.contigs.RAST.CDS.1476

3. 2-dehydro-3-deoxy-D-gluconate-6-phosphate, EC 4.1.2.14
   2-Dehydro-3-deoxy-D-gluconate 6-phosphate ⇌ Glyceraldehyde 3-phosphate + Pyruvate  (cytosol)
   Genes: ERR2221284.contigs.RAST.CDS.2814 and ERR2221284.contigs.RAST.CDS.2814

4. Transaldolase, EC 2.2.1.2
   Glyceraldehyde 3-phosphate + Sedoheptulose 7-phosphate ⇌ D-Erythrose 4-phosphate + D-Fructose 6-phosphate  (cytosol)
   Genes: ERR2221284.contigs.RAST.CDS.1743 or ERR2221284.contigs.RAST.CDS.982

5. Sedoheptulose 1,7-bisphosphate D-glyceraldehyde-3-phosphate-lyase, EC 4.1.2.13
   Sedoheptulose 1,7-bisphosphate ⇌ Dihydroxyacetone phosphate + D-Erythrose 4-phosphate  (cytosol)
   Genes: ERR2221284.contigs.RAST.CDS.939

6. Transketolase, EC 2.2.1.1
   D-Erythrose 4-phosphate + D-xylulose 5-phosphate(2-) ⇌ D-Fructose 6-phosphate + Glyceraldehyde 3-phosphate  (cytosol)
   Genes: (ERR2221284.contigs.RAST.CDS.984 or ERR2221284.contigs.RAST.CDS.1744) or ERR2221284.contigs.RAST.CDS.2834 or ERR2221284.contigs.RAST.CDS.2835

7. Transketolase, EC 2.2.1.1
   alpha-D-Ribose 5-phosphate + D-xylulose 5-phosphate(2-) ⇌ Glyceraldehyde 3-phosphate + Sedoheptulose 7-phosphate  (cytosol)
   Genes: (ERR2221284.contigs.RAST.CDS.1744 or ERR2221284.contigs.RAST.CDS.984) or ERR2221284.contigs.RAST.CDS.2834 or ERR2221284.contigs.RAST.CDS.2835

8. ATPSedoheptulose 7-phosphate 1-phosphotransferase, EC 2.7.1.11
   ATP + Sedoheptulose 7-phosphate → ADP + proton + Sedoheptulose 1,7-bisphosphate  (cytosol)
   Genes: ERR2221284.contigs.RAST.CDS.2795 or ERR2221284.contigs.RAST.CDS.2502

9. Ribokinase, EC 2.7.1.15
   ATP + D-ribose → ADP + proton + alpha-D-Ribose 5-phosphate  (cytosol)
   Genes: ERR2221284.contigs.RAST.CDS.835

10. Phosphoribosylpyrophosphate Synthetase, EC 2.7.6.1
   ATP + alpha-D-Ribose 5-phosphate ⇌ AMP + proton + 5-Phospho-alpha-D-ribose 1-diphosphate  (cytosol)
   Genes: ERR2221284.contigs.RAST.CDS.1297 or ERR2221284.contigs.RAST.CDS.2160

11. Ribose-5-Phosphate Isomerase, EC 5.3.1.6
   alpha-D-Ribose 5-phosphate ⇌ D-ribulose 5-phosphate(2-)  (cytosol)
   Genes: ERR2221284.contigs.RAST.CDS.3140 or ERR2221284.contigs.RAST.CDS.2959

12. Ribulose 5-Phosphate 3-Epimerase, EC 5.1.3.1
   D-ribulose 5-phosphate(2-) ⇌ D-xylulose 5-phosphate(2-)  (cytosol)
   Genes: ERR2221284.contigs.RAST.CDS.853

13. D-Ribulokinase, EC 2.7.1.47
   ATP + D-ribulose → ADP + proton + D-ribulose 5-phosphate(2-)  (cytosol)
   Genes: ERR2221284.contigs.RAST.CDS.983

14. L-ribulokinase (L-ribulose), EC 2.7.1.16
   ATP + L-Ribulose → ADP + proton + L-Ribulose 5-phosphate  (cytosol)
   Genes: ERR2221284.contigs.RAST.CDS.983

15. Xylulokinase, EC 2.7.1.17
   ATP + D-xylulose → ADP + proton + D-xylulose 5-phosphate(2-)  (cytosol)
   Genes: ERR2221284.contigs.RAST.CDS.1741

Subsystem: Pentose phosphate pathway